Phosphatidylcholine Biosynthesis PC(14:0/22:4(7Z,10Z,13Z,16Z)) (SMP0014239, PW015110)

Organism: Homo sapiens
Category: Metabolite Pathway / Metabolic

Description:
Phosphatidylcholines (PC) are a class of phospholipids that incorporate a phosphocholine headgroup into a diacylglycerol backbone. They are the most abundant phospholipid in eukaryotic cell membranes and has both structural and signalling roles. In eukaryotes, there exist two phosphatidylcholine biosynthesis pathways: the Kennedy pathway and the methylation pathway. The Kennedy pathway begins with the direct phosphorylation of free choline into phosphocholine followed by conversion into CDP-choline and subsequently phosphatidylcholine. It is the major synthesis route in animals. The methylation pathway involves the 3 successive methylations of phosphatidylethanolamine to form phosphatidylcholine. The first reaction of the Kennedy pathway involves the cytosol-localized enzyme choline/ethanolamine kinase catalyzing the conversion of choline into phosphocholine. Second, choline-phosphate cytidylyltransferase, localized to the endoplasmic reticulum membrane, catalyzes the conversion of phosphocholine to CDP-choline. Last, choline/ethanolaminephosphotransferase catalyzes phosphatidylcholine biosynthesis from CDP-choline. It requires either magnesium or manganese ions as cofactors. A parallel Kennedy pathway forms phosphatidylethanolamine from ethanolamine - the only difference being a different enzyme, ethanolamine-phosphate cytidylyltransferase, catalyzing the second step. Phosphatidylethanolamine is also synthesized from phosphatidylserine in the mitochondrial membrane by phosphatidylserine decarboxylase. Phosphatidylethanolamine funnels into the methylation pathway in which phosphatidylethanolamine N-methyltransferase (PEMT) then catalyzes three sequential N-methylation steps to convert phosphatidylethanolamine to phosphatidylcholine. PEMT uses S-adenosyl-L-methionine as a methyl donor.

Reactions:
1. Ethanolamine + Adenosine triphosphate => Adenosine diphosphate + Hydrogen Ion + O-Phosphoethanolamine; enzyme: Choline kinase alpha (CHKA); EC 2.7.1.82
2. Cytidine triphosphate + O-Phosphoethanolamine => CDP-Ethanolamine + Pyrophosphate; enzyme: Ethanolamine-phosphate cytidylyltransferase (PCYT2); EC 2.7.7.14
3. CDP-Ethanolamine + DG(14:0/22:4(7Z,10Z,13Z,16Z)/0:0) => Cytidine monophosphate + PE(14:0/22:4(7Z,10Z,13Z,16Z)); enzyme: Choline/ethanolaminephosphotransferase 1 (CEPT1)
4. PE(14:0/22:4(7Z,10Z,13Z,16Z)) + S-Adenosylmethionine => S-Adenosylhomocysteine + PE-NMe(14:0/22:4(7Z,10Z,13Z,16Z)); enzyme: Phosphatidylethanolamine N-methyltransferase (PEMT)
5. PE-NMe(14:0/22:4(7Z,10Z,13Z,16Z)) + S-Adenosylmethionine => S-Adenosylhomocysteine + PE-NMe2(14:0/22:4(7Z,10Z,13Z,16Z)); enzyme: Phosphatidylethanolamine N-methyltransferase (PEMT); EC 2.1.1.71
6. PE-NMe2(14:0/22:4(7Z,10Z,13Z,16Z)) + S-Adenosylmethionine => S-Adenosylhomocysteine + PC(14:0/22:4(7Z,10Z,13Z,16Z)); enzyme: Phosphatidylethanolamine N-methyltransferase (PEMT); EC 2.1.1.71
7. Choline + Adenosine triphosphate => Adenosine diphosphate + Phosphorylcholine; enzyme: Choline kinase alpha (CHKA)
8. Cytidine triphosphate + Phosphorylcholine => CDP-Choline + Pyrophosphate; enzyme: Choline-phosphate cytidylyltransferase A (PCYT1A); EC 2.7.7.15
9. DG(14:0/22:4(7Z,10Z,13Z,16Z)/0:0) + CDP-Choline => Cytidine monophosphate + PC(14:0/22:4(7Z,10Z,13Z,16Z)) + Hydrogen Ion; enzyme: Choline/ethanolaminephosphotransferase 1 (CEPT1)
10. PS(14:0/22:4(7Z,10Z,13Z,16Z)) => PE(14:0/22:4(7Z,10Z,13Z,16Z)) + Carbon dioxide; enzyme: Phosphatidylserine decarboxylase proenzyme (PISD)

Proteins:
Phosphatidylethanolamine N-methyltransferase (PEMT, Q9UBM1); Phosphatidylserine decarboxylase proenzyme (PISD, Q9UG56); Ethanolamine-phosphate cytidylyltransferase (PCYT2, Q99447); Choline/ethanolaminephosphotransferase 1 (CEPT1, Q9Y6K0); Choline kinase alpha (CHKA, P35790); Choline-phosphate cytidylyltransferase A (PCYT1A, P49585)

Metabolites:
Adenosine diphosphate; Adenosine triphosphate; CDP-Choline; CDP-Ethanolamine; Carbon dioxide; Choline; Cytidine monophosphate; Cytidine triphosphate; DG(14:0/22:4(7Z,10Z,13Z,16Z)/0:0); Ethanolamine; Hydrogen Ion; O-Phosphoethanolamine; PC(14:0/22:4(7Z,10Z,13Z,16Z)); PE(14:0/22:4(7Z,10Z,13Z,16Z)); PE-NMe(14:0/22:4(7Z,10Z,13Z,16Z)); PE-NMe2(14:0/22:4(7Z,10Z,13Z,16Z)); PS(14:0/22:4(7Z,10Z,13Z,16Z)); Phosphorylcholine; Pyrophosphate; S-Adenosylhomocysteine; S-Adenosylmethionine

References:
PMID 19915674, PMID 22791820, PMID 10893425, PMID 24387990, PMID 24387991, PMID 7918629, PMID 9083101, PMID 14702039